Pathway: Lysine degradation - Staphylococcus aureus subsp. aureus TCH60
KEGG pathway suq00310
Organism: Staphylococcus aureus subsp. aureus TCH60 (Prokaryotes > Bacteria > Bacilli > Staphylococcus)
Genes are placed on KEGG's reference pathway by orthology. The organism may not use every step.
Class: Metabolism > Amino acid metabolism

## Reactions
* Glutaryl-CoA => Crotonoyl-CoA. Glutaryl-CoA + Electron-transferring flavoprotein <=> Crotonoyl-CoA + Reduced electron-transferring flavoprotein + CO2 (R02488, EC 1.3.8.6). Catalysed by glutaryl-CoA dehydrogenase: HMPREF0772_10272.
* Acetoacetyl-CoA => Acetyl-CoA. 2 Acetyl-CoA <=> CoA + Acetoacetyl-CoA (R00238, EC 2.3.1.9). Catalysed by acetyl-CoA C-acetyltransferase: HMPREF0772_12613, HMPREF0772_10140.
* [Dihydrolipoyllysine-residue succinyltransferase] S-glutaryldihydrolipoyllysine => Glutaryl-CoA. Glutaryl-CoA + Enzyme N6-(dihydrolipoyl)lysine <=> CoA + [Dihydrolipoyllysine-residue succinyltransferase] S-glutaryldihydrolipoyllysine (R02571, EC 2.3.1.61). Catalysed by 2-oxoglutarate dehydrogenase E2 component (dihydrolipoamide succinyltransferase): sucB (HMPREF0772_11797).
* Enzyme N6-(dihydrolipoyl)lysine => Enzyme N6-(lipoyl)lysine. Enzyme N6-(dihydrolipoyl)lysine + NAD+ <=> Enzyme N6-(lipoyl)lysine + NADH + H+ (R07618, EC 1.8.1.4). Catalysed by dihydrolipoyl dehydrogenase: lpdA (HMPREF0772_11622), lpdA (HMPREF0772_12136).
* D-Lysine <=> 6-Amino-2-oxohexanoate. D-Lysine + 2-Oxo acid <=> 6-Amino-2-oxohexanoate + D-Amino acid (R02851, EC 2.6.1.21). Catalysed by D-alanine transaminase: dat (HMPREF0772_11402).
* 4-Trimethylammoniobutanal => 4-Trimethylammoniobutanoate. 4-Trimethylammoniobutanal + NAD+ + H2O <=> 4-Trimethylammoniobutanoate + NADH + H+ (R03283, EC 1.2.1.3). Catalysed by aldehyde dehydrogenase (NAD+): HMPREF0772_10331, HMPREF0772_11068.
